One subsystem of AGORA2 Salmonella enterica subsp enterica serovar Montevideo str SARB31, a genome-scale metabolic model of Salmonella enterica subsp enterica serovar Montevideo str SARB31, version 2.01: 3 reactions and 2 genes.

1. 2-Methylbenzaldehyde: NADP+ Oxidoreductase
   2-Methylbenzaldehyde + Water + Nicotinamide adenine dinucleotide phosphate ⇌ 2-Methylbenzoic acid + 2 proton + Nicotinamide adenine dinucleotide phosphate - reduced  (cytosol)
   Genes: WP_000218330.1

2. 2-Hydroxy-6-oxo-7-methylocta-2,4-dienoate acylhydrolase
   2-Hydroxy-6-oxo-7-methylocta-2,4-dienoate + Water ⇌ proton + Isobutyrate, 2-Methylpropanoate + 2-Oxopent-4-enoate  (cytosol)
   Genes: SEEM031_RS26730

3. 2-hydroxymuconic semi-aldehyde (m-xylene)
   Acetate + proton + 2-Oxopent-4-enoate ⇌ 2-Hydroxy-6-oxo-hept-2,4-dienoate + Water  (cytosol)
   Genes: SEEM031_RS26730

Genes: WP_000218330.1, SEEM031_RS26730

Subsystem: Xylene degradation